One subsystem of Achromobacter xylosoxidans GCA_036035015.1 (cristalzucsd/Achromobacter_xylosoxidans), a genome-scale metabolic model of Achromobacter xylosoxidans: 191 reactions and 155 genes (part 2 of 2).
The model file names no subsystems; reactions are grouped by the subsystem or pathway that their identifiers have in BiGG, VMH, KEGG or MetaCyc, so a group may be only a fragment of its pathway.

96. Diaminohydroxyphosphoribosylaminopryrimidine deaminase (25drapp), EC 3.5.4.26
   H+ + H2O + 2,5-Diamino-6-(ribosylamino)-4-(3H)-pyrimidinone 5'-phosphate -> 5-Amino-6-(5'-phosphoribosylamino)uracil + Ammonium  (cytoplasm)
   Genes: G_MEC6408044__46__1 [MEC6408044.1]
   Rhea 21871, 21869; KEGG R03459; MetaNetX MNXR97435

97. 5-amino-6-(5-phosphoribosylamino)uracil reductase, EC 1.1.1.193
   H+ + 5-Amino-6-(5'-phosphoribosylamino)uracil + NADPH -> NADP+ + 5-Amino-6-(5'-phosphoribitylamino)uracil  (cytoplasm)
   Genes: G_MEC6408044__46__1 [MEC6408044.1]
   Rhea 17848, 17846; KEGG R03458; MetaNetX MNXR95898

98. Pyrimidine phosphatase, EC 3.1.3.104, 3.1.3.-
   H2O + 5-Amino-6-(5'-phosphoribitylamino)uracil -> Phosphate + 4-(1-D-Ribitylamino)-5-aminouracil  (cytoplasm)
   Rhea 25197, 25200; KEGG R07280; MetaNetX MNXR96145

99. 4-amino-4-deoxychorismate synthase, EC 2.6.1.85
   Chorismate + L-Glutamine -> L-Glutamate + 4-amino-4-deoxychorismate  (cytoplasm)
   Genes: G_MEC6408366__46__1 [MEC6408366.1] and (G_MEC6412910__46__1 [MEC6412910.1] or G_MEC6412910__46__1 [MEC6412910.1])
   Rhea 11672, 11675; KEGG R01716; MetaNetX MNXR95440

100. 4-aminobenzoate synthase, EC 4.1.3.38
   4-amino-4-deoxychorismate -> H+ + Pyruvate + 4-Aminobenzoate  (cytoplasm)
   Genes: G_MEC6412911__46__1 [MEC6412911.1]
   Rhea 16201, 16203; KEGG R05553; MetaNetX MNXR95436

101. Dihydropteroate synthase, EC 2.5.1.15
   6-hydroxymethyl-dihydropterin pyrophosphate + 4-Aminobenzoate -> Diphosphate + Dihydropteroate  (cytoplasm)
   Genes: G_MEC6410021__46__1 [MEC6410021.1]
   Rhea 19950, 19949; KEGG R03067; MetaNetX MNXR140085

102. Dihydrofolate synthase, EC 6.3.2.12, 6.3.2.17
   ATP + L-Glutamate + Dihydropteroate -> H+ + ADP + Phosphate + 7,8-Dihydrofolate  (cytoplasm)
   Genes: G_MEC6412085__46__1 [MEC6412085.1]
   Rhea 23585, 23587; KEGG R02237; MetaNetX MNXR140043

103. Dihydrofolate reductase, EC 1.5.1.3
   H+ + NADPH + 7,8-Dihydrofolate <-> 5,6,7,8-Tetrahydrofolate + NADP+  (cytoplasm)
   Genes: G_MEC6409450__46__1 [MEC6409450.1]
   Rhea 15010, 15009; KEGG R00939; MetaNetX MNXR97401

104. P-aminobenzoyl-glutamate hydrolase
   H2O + 4-aminobenzoyl-glutamate <-> L-Glutamate + 4-Aminobenzoate  (cytoplasm)
   Genes: G_MEC6412335__46__1 [MEC6412335.1]

105. Glutamyl-tRNA synthetase, EC 6.1.1.17, 6.1.1.24
   ATP + L-Glutamate + TRNA (Glu) -> L-Glutamyl-tRNA(Glu) + Diphosphate + AMP  (cytoplasm)
   Genes: G_MEC6408073__46__1 [MEC6408073.1]
   KEGG R05578; MetaNetX MNXR100295

106. Glutamyl-tRNA reductase, EC 1.2.1.70
   H+ + L-Glutamyl-tRNA(Glu) + NADPH -> L-Glutamate 1-semialdehyde + NADP+ + TRNA (Glu)  (cytoplasm)
   Genes: G_MEC6409160__46__1 [MEC6409160.1]
   KEGG R04109; MetaNetX MNXR100294

107. Glutamate-1-semialdehyde aminotransferase, EC 5.4.3.8
   L-Glutamate 1-semialdehyde <-> 5-Amino-4-oxopentanoate  (cytoplasm)
   Genes: G_MEC6408126__46__1 [MEC6408126.1]
   Rhea 14265, 14267; KEGG R02272; MetaNetX MNXR99850

108. Porphobilinogen synthase, EC 4.2.1.24
   2 5-Amino-4-oxopentanoate -> H+ + 2 H2O + Porphobilinogen  (cytoplasm)
   Genes: G_MEC6408845__46__1 [MEC6408845.1]
   Rhea 24064, 24066; KEGG R00036; MetaNetX MNXR103095

109. Hydroxymethylbilane synthase, EC 2.5.1.61, 4.3.1.8
   H2O + 4 Porphobilinogen -> 4 Ammonium + Hydroxymethylbilane  (cytoplasm)
   Genes: G_MEC6412268__46__1 [MEC6412268.1]
   Rhea 13187, 13186; KEGG R00084; MetaNetX MNXR100658

110. Uroporphyrinogen-III synthase, EC 4.2.1.75
   Hydroxymethylbilane -> Uroporphyrinogen III + H2O  (cytoplasm)
   Genes: G_MEC6412267__46__1 [MEC6412267.1]
   Rhea 18966, 18968; KEGG R03165; MetaNetX MNXR105139

111. Uroporphyrinogen decarboxylase (uroporphyrinogen III), EC 4.1.1.37
   4 H+ + Uroporphyrinogen III -> Coproporphyrinogen III + 4 CO2  (cytoplasm)
   Genes: G_MEC6408323__46__1 [MEC6408323.1]
   Rhea 19868, 19865; KEGG R03197; MetaNetX MNXR105140

112. Oxygen Independent coproporphyrinogen-III oxidase, EC 1.3.98.3, 1.3.99.22
   2 S-Adenosyl-L-methionine + Coproporphyrinogen III -> 2 L-Methionine + 2 5'-Deoxyadenosine + Protoporphyrinogen IX + 2 CO2  (cytoplasm)
   Genes: G_MEC6413468__46__1 [MEC6413468.1]
   Rhea 15425, 15427; KEGG R06895; MetaNetX MNXR96881

113. Protoporphyrinogen oxidase (aerobic), EC 1.3.3.4
   1.5 O2 + Protoporphyrinogen IX -> Protoporphyrin + 3 H2O  (cytoplasm)
   Genes: G_MEC6410814__46__1 [MEC6410814.1]
   MetaNetX MNXR103128

114. Protoporphyrinogen oxidase (anaerobic), EC 1.3.3.4
   3 Fumarate + Protoporphyrinogen IX -> Protoporphyrin + 3 Succinate  (cytoplasm)
   MetaNetX MNXR103130

115. Coproporphyrinogen oxidase (O2 required), EC 1.3.3.3
   2 H+ + O2 + Coproporphyrinogen III -> 2 H2O + Protoporphyrinogen IX + 2 CO2  (cytoplasm)
   Genes: G_MEC6413744__46__1 [MEC6413744.1]
   Rhea 18257, 18258; KEGG R03220; MetaNetX MNXR96880

116. Uroporphyrinogen methyltransferase, EC 2.1.1.107
   2 S-Adenosyl-L-methionine + Uroporphyrinogen III -> H+ + Dihydrosirohydrochlorin + 2 S-Adenosyl-L-homocysteine  (cytoplasm)
   Genes: G_MEC6409870__46__1 [MEC6409870.1] or G_MEC6412266__46__1 [MEC6412266.1]
   Rhea 32462, 32461; KEGG R03194; MetaNetX MNXR105137

117. Sirohydrochlorin dehydrogenase (NAD), EC 1.3.1.76
   NAD+ + Dihydrosirohydrochlorin -> H+ + Sirohydrochlorin + NADH  (cytoplasm)
   Genes: G_MEC6409870__46__1 [MEC6409870.1]
   Rhea 15613, 15614; KEGG R03947; MetaNetX MNXR104373

118. O-Phospho-4-hydroxy-L-threonine:2-oxoglutarate aminotransferase, EC 2.6.1.52
   2-Oxo-3-hydroxy-4-phosphobutanoate + L-Glutamate <-> 2-Oxoglutarate + O-Phospho-4-hydroxy-L-threonine  (cytoplasm)
   Genes: G_MEC6412414__46__1 [MEC6412414.1]
   Rhea 16576, 16575; KEGG R05085; MetaNetX MNXR102169

119. Gamma-glutamylcysteine synthetase, EC 6.3.2.2
   L-Cysteine + ATP + L-Glutamate -> H+ + ADP + Phosphate + Gamma-L-Glutamyl-L-cysteine  (cytoplasm)
   Genes: G_MEC6408269__46__1 [MEC6408269.1]
   Rhea 13285, 13287; KEGG R00894; MetaNetX MNXR100074

120. Glutathione synthetase, EC 6.3.2.3
   ATP + Glycine + Gamma-L-Glutamyl-L-cysteine -> H+ + Reduced glutathione + ADP + Phosphate  (cytoplasm)
   Genes: G_MEC6413463__46__1 [MEC6413463.1]
   Rhea 13558, 13557; KEGG R00497; MetaNetX MNXR100450

121. FAD reductase, EC 1.5.1.37, 1.5.1.36, 1.5.1.45
   H+ + NADH + FAD -> FADH2 + NAD+  (cytoplasm)
   Genes: G_MEC6413703__46__1 [MEC6413703.1]
   Rhea 30150, 30149; KEGG R09748; MetaNetX MNXR99215

122. GTP diphosphokinase, EC 2.7.6.5
   ATP + GTP -> H+ + Guanosine 3'-diphosphate 5'-triphosphate + AMP  (cytoplasm)
   Genes: G_MEC6412587__46__1 [MEC6412587.1]
   Rhea 22091, 22089; KEGG R00429; MetaNetX MNXR100457

123. Guanosine-5'-triphosphate,3'-diphosphate diphosphatase, EC 3.6.1.40, 3.6.1.11
   Guanosine 3'-diphosphate 5'-triphosphate + H2O -> H+ + Phosphate + Guanosine 3',5'-bis(diphosphate)  (cytoplasm)
   Genes: G_MEC6410024__46__1 [MEC6410024.1] or G_MEC6410024__46__1 [MEC6410024.1]
   Rhea 13074, 13073; KEGG R03409; MetaNetX MNXR100099

124. Guanosine-3',5'-bis(diphosphate) 3'-diphosphatase, EC 3.1.7.2
   H2O + Guanosine 3',5'-bis(diphosphate) -> GDP + Diphosphate  (cytoplasm)
   Genes: G_MEC6411880__46__1 [MEC6411880.1]
   Rhea 14254, 14255; KEGG R00336; MetaNetX MNXR103109

125. Guanosine 3'-diphosphate 5'-triphosphate 3'-diphosphatase, EC 3.1.7.2
   Guanosine 3'-diphosphate 5'-triphosphate + H2O -> Diphosphate + GTP  (cytoplasm)
   Genes: G_MEC6411880__46__1 [MEC6411880.1]
   Rhea 33058, 33057; MetaNetX MNXR100094

126. Acyl-carrier protein synthase, EC 2.7.8.7
   Apoprotein + CoA -> H+ + Adenosine 3',5'-bisphosphate + Acyl carrier protein  (cytoplasm)
   Genes: G_MEC6410152__46__1 [MEC6410152.1]
   MetaNetX MNXR95403

127. Aspartate 1-decarboxylase, EC 4.1.1.15, 4.1.1.11
   H+ + L-Aspartate -> Beta-Alanine + CO2  (cytoplasm)
   Genes: G_MEC6413704__46__1 [MEC6413704.1]
   Rhea 19500, 19499; KEGG R00489; MetaNetX MNXR96077

128. Pantothenate synthase, EC 6.3.2.1
   Beta-Alanine + ATP + (R)-Pantoate -> H+ + (R)-Pantothenate + Diphosphate + AMP  (cytoplasm)
   Genes: G_MEC6408176__46__1 [MEC6408176.1]
   Rhea 10914, 10913; KEGG R02473; MetaNetX MNXR102345

129. Pantothenate kinase, EC 2.7.1.33
   (R)-Pantothenate + ATP -> H+ + ADP + D-4'-Phosphopantothenate  (cytoplasm)
   Genes: G_MEC6408927__46__1 [MEC6408927.1]
   Rhea 16376, 16375; KEGG R03018; MetaNetX MNXR103050

130. Phosphopantothenate-cysteine ligase, EC 6.3.2.5
   CTP + L-Cysteine + D-4'-Phosphopantothenate -> H+ + Diphosphate + CMP + N-((R)-4-Phosphopantothenoyl)-L-cysteine  (cytoplasm)
   Genes: G_MEC6410898__46__1 [MEC6410898.1]
   Rhea 19399, 19400; KEGG R04231; MetaNetX MNXR103119

131. Phosphopantothenoylcysteine decarboxylase, EC 4.1.1.36
   H+ + N-((R)-4-Phosphopantothenoyl)-L-cysteine -> Pantetheine 4'-phosphate + CO2  (cytoplasm)
   Genes: G_MEC6410898__46__1 [MEC6410898.1]
   Rhea 16793, 16796; KEGG R03269; MetaNetX MNXR103098

132. Pantetheine-phosphate adenylyltransferase, EC 2.7.7.3
   H+ + Pantetheine 4'-phosphate + ATP -> Diphosphate + Dephospho-CoA  (cytoplasm)
   Genes: G_MEC6409505__46__1 [MEC6409505.1]
   Rhea 19803, 19802; KEGG R03035; MetaNetX MNXR95892

133. Dephospho-CoA kinase, EC 2.7.1.24
   ATP + Dephospho-CoA -> H+ + ADP + CoA  (cytoplasm)
   Genes: G_MEC6408172__46__1 [MEC6408172.1]
   Rhea 18248, 18245; KEGG R00130; MetaNetX MNXR97762

134. 1-Deoxy-D-xylulose kinase, EC 2.7.1
   1-deoxy-D-xylulose + ATP -> H+ + ADP + 1-deoxy-D-xylulose 5-phosphate  (cytoplasm)
   Genes: G_MEC6408180__46__1 [MEC6408180.1]
   Rhea 27991, 27990; MetaNetX MNXR97832

135. Thiamine kinase, EC 2.7.1.89
   ATP + Thiamin -> H+ + ADP + Thiamin monophosphate  (cytoplasm)
   Genes: G_MEC6408124__46__1 [MEC6408124.1] or G_MEC6408996__46__1 [MEC6408996.1]
   MetaNetX MNXR138875

136. GTP cyclohydrolase I, EC 3.5.4.16
   H2O + GTP -> H+ + 2-Amino-4-hydroxy-6-(erythro-1,2,3-trihydroxypropyl)dihydropteridine triphosphate + Formate  (cytoplasm)
   Genes: G_MEC6412311__46__1 [MEC6412311.1] or G_MEC6412311__46__1 [MEC6412311.1] or G_MEC6411437__46__1 [MEC6411437.1]
   Rhea 17476, 17473; KEGG R00424; MetaNetX MNXR100453

137. Dihydroneopterin triphosphate pyrophosphatase, EC 3.6.1.67
   H2O + 2-Amino-4-hydroxy-6-(erythro-1,2,3-trihydroxypropyl)dihydropteridine triphosphate -> H+ + Dihydroneopterin monophosphate + Diphosphate  (cytoplasm)
   Genes: G_MEC6408157__46__1 [MEC6408157.1]
   Rhea 25302, 25305; KEGG R04638; MetaNetX MNXR97680

138. Dihydroneopterin monophosphate dephosphorylase, EC 3.6.1.-
   Dihydroneopterin monophosphate + H2O -> Phosphate + Dihydroneopterin  (cytoplasm)
   Rhea 25308, 25309; KEGG R04621; MetaNetX MNXR126238

139. Dihydroneopterin epimerase
   Dihydroneopterin <-> Dihydromonapterin  (cytoplasm)
   Genes: G_MEC6408356__46__1 [MEC6408356.1]
   MetaNetX MNXR138236

140. Dihydroneopterin aldolase reversible, EC 4.1.2.25
   Dihydroneopterin <-> 6-hydroxymethyl dihydropterin + Glycolaldehyde  (cytoplasm)
   Genes: G_MEC6408356__46__1 [MEC6408356.1]
   Rhea 10541, 10540; KEGG R03504; MetaNetX MNXR125603

141. 6-hydroxymethyl-dihydropterin pyrophosphokinase, EC 2.7.6.3
   ATP + 6-hydroxymethyl dihydropterin -> H+ + 6-hydroxymethyl-dihydropterin pyrophosphate + AMP  (cytoplasm)
   Genes: G_MEC6412968__46__1 [MEC6412968.1]
   Rhea 11413, 11412; KEGG R03503; MetaNetX MNXR100694

142. 6-carboxy-5,6,7,8-tetrahydropterin synthase, EC 4.1.2.50
   H2O + 2-Amino-4-hydroxy-6-(erythro-1,2,3-trihydroxypropyl)dihydropteridine triphosphate -> H+ + Inorganic triphosphate + 6-carboxy-5,6,7,8-tetrahydropterin + Acetaldehyde  (cytoplasm)
   Genes: G_MEC6411411__46__1 [MEC6411411.1]
   Rhea 27969, 27968; KEGG R09959; MetaNetX MNXR95095

143. Cob(I)alamin adenosyltransferase, EC 2.5.1.17
   H+ + Cob(I)alamin + ATP <-> Adenosylcobalamin + Inorganic triphosphate  (cytoplasm)
   Genes: G_MEC6408941__46__1 [MEC6408941.1]
   KEGG R01492; MetaNetX MNXR96476

144. Cobinamide adenyltransferase, EC 2.5.1.17
   H+ + ATP + Cobinamide <-> Inorganic triphosphate + Adenosyl cobinamide  (cytoplasm)
   Genes: G_MEC6408941__46__1 [MEC6408941.1]
   MetaNetX MNXR96465

145. Adenosyl cobinamide kinase, EC 2.7.1.156
   ATP + Adenosyl cobinamide -> H+ + ADP + Adenosyl cobinamide phosphate  (cytoplasm)
   Genes: G_MEC6408857__46__1 [MEC6408857.1]
   KEGG R05221; MetaNetX MNXR95465

146. GDP diphosphokinase, EC 2.7.6.5
   ATP + GDP -> H+ + Guanosine 3',5'-bis(diphosphate) + AMP  (cytoplasm)
   Genes: G_MEC6412587__46__1 [MEC6412587.1]
   Rhea 28098, 28101; MetaNetX MNXR100088

147. Erythrose 4-phosphate dehydrogenase, EC 1.2.1.72
   NAD+ + D-Erythrose 4-phosphate + H2O <-> 2 H+ + NADH + 4-Phospho-D-erythronate  (cytoplasm)
   Genes: G_MEC6409890__46__1 [MEC6409890.1]
   Rhea 12058, 12057; KEGG R01825; MetaNetX MNXR97842

148. Erythronate 4-phosphate (4per) dehydrogenase, EC 1.1.1.290
   NAD+ + 4-Phospho-D-erythronate <-> H+ + 2-Oxo-3-hydroxy-4-phosphobutanoate + NADH  (cytoplasm)
   Genes: G_MEC6408707__46__1 [MEC6408707.1] or G_MEC6408358__46__1 [MEC6408358.1] or G_MEC6408262__46__1 [MEC6408262.1] or G_MEC6408241__46__1 [MEC6408241.1] or G_MEC6407926__46__1 [MEC6407926.1] or G_MEC6413319__46__1 [MEC6413319.1] or G_MEC6411758__46__1 [MEC6411758.1] or G_MEC6411152__46__1 [MEC6411152.1] or G_MEC6410830__46__1 [MEC6410830.1] or G_MEC6410771__46__1 [MEC6410771.1]
   Rhea 18831, 18830; KEGG R04210; MetaNetX MNXR102495

149. FAD reductase, EC 1.5.1.45, 1.5.1.30
   H+ + NADPH + FAD -> FADH2 + NADP+  (cytoplasm)
   Genes: G_MEC6409963__46__1 [MEC6409963.1]
   Rhea 30154, 30151; KEGG R09520; MetaNetX MNXR99216

150. S-adenosylmethione:2-demthylmenaquinole methyltransferase (menaquinone 8), EC 2.1.1.163
   S-Adenosyl-L-methionine + 2-Demethylmenaquinol 8 -> H+ + S-Adenosyl-L-homocysteine + Menaquinol 8  (cytoplasm)
   Genes: G_MEC6408232__46__1 [MEC6408232.1]
   Rhea 30064, 30063; MetaNetX MNXR95819

151. 7-cyano-7-carbaguanine synthase, EC 6.3.4.20
   Ammonium + ATP + 7-deaza-7-carboxyguanine -> 7-cyano-7-carbaguanine + H+ + ADP + Phosphate + H2O  (cytoplasm)
   Genes: G_MEC6409206__46__1 [MEC6409206.1]
   Rhea 27985, 27984; KEGG R09978; MetaNetX MNXR96492

152. 7-cyano-7-deazaguanine reductase, EC 1.7.1.13
   7-cyano-7-carbaguanine + 3 H+ + 2 NADPH -> 7-aminomethyl-7-deazaguanine + 2 NADP+  (cytoplasm)
   Genes: G_MEC6410160__46__1 [MEC6410160.1]
   Rhea 13410, 13411; KEGG R07605; MetaNetX MNXR96521

153. SUF [4Fe-4S] Transfer
   4 H+ + SufBCD with bound [4Fe-4S] cluster -> SufBCD scaffold complex + [4Fe-4S] iron-sulfur cluster  (cytoplasm)
   Genes: G_MEC6410961__46__1 [MEC6410961.1]
   MetaNetX MNXR104172

154. Lipoyl(octanoyl) transferase
   H+ + Octanoyl-ACP (n-C8:0ACP) -> Octanoate (protein bound) + Acyl carrier protein  (cytoplasm)
   Genes: G_MEC6408937__46__1 [MEC6408937.1]
   MetaNetX MNXR101089

155. Tyrosine lyase, EC 4.1.99.19
   L-Tyrosine + S-Adenosyl-L-methionine + NADPH -> H+ + P-Cresol + L-Methionine + 5'-Deoxyadenosine + NADP+ + Dehydroglycine  (cytoplasm)
   Genes: G_MEC6408223__46__1 [MEC6408223.1]
   Rhea 26361, 26363; MetaNetX MNXR104993

156. 4-Hydroxy-L-threonine kinase, EC 2.7.1
   ATP + 4-Hydroxy-L-threonine -> H+ + ADP + O-Phospho-4-hydroxy-L-threonine  (cytoplasm)
   Rhea 28788, 28790; MetaNetX MNXR95023

157. 4-amino-2-methyl-5-phosphomethylpyrimidine synthetase
   NAD+ + 5-amino-1-(5-phospho-D-ribosyl)imidazole + H2O -> 3 H+ + 4-Amino-2-methyl-5-phosphomethylpyrimidine + NADH + 2 Formate  (cytoplasm)
   Genes: G_MEC6409123__46__1 [MEC6409123.1]
   MetaNetX MNXR142626

158. 3-methyl-2-oxobutanoate hydroxymethyltransferase, EC 2.1.2.11
   3-Methyl-2-oxobutanoate + 5,10-Methylenetetrahydrofolate + H2O -> 5,6,7,8-Tetrahydrofolate + 2-Dehydropantoate  (cytoplasm)
   Genes: G_MEC6408454__46__1 [MEC6408454.1]
   Rhea 11824, 11827; KEGG R01226; MetaNetX MNXR101702

159. 2-dehydropantoate 2-reductase, EC 1.1.1.169
   H+ + 2-Dehydropantoate + NADPH -> NADP+ + (R)-Pantoate  (cytoplasm)
   Genes: G_MEC6408679__46__1 [MEC6408679.1]
   Rhea 16233, 16234; KEGG R02472; MetaNetX MNXR97779

160. Glutathione hydralase (periplasmic), EC 3.4.19.13
   H2O + Reduced glutathione -> Cys Gly + L-Glutamate  (periplasm)
   Genes: G_MEC6412952__46__1 [MEC6412952.1]
   Rhea 28809, 28808; KEGG R00494; MetaNetX MNXR100136

161. Chorismate pyruvate lyase, EC 4.1.3.40
   Chorismate -> 4-Hydroxybenzoate + Pyruvate  (cytoplasm)
   Genes: G_MEC6413142__46__1 [MEC6413142.1]
   Rhea 16508, 16505; KEGG R01302; MetaNetX MNXR96711

162. Cyclic pyranopterin monophosphate synthase, EC 4.1.99.18
   H2O + GTP -> Cyclic pyranopterin monophosphate + Diphosphate  (cytoplasm)
   Genes: G_MEC6411489__46__1 [MEC6411489.1] and G_MEC6409837__46__1 [MEC6409837.1]
   MetaNetX MNXR142714

163. Hydroxyethylthiazole kinase, EC 2.7.1.50
   ATP + 4-Methyl-5-(2-hydroxyethyl)-thiazole -> H+ + ADP + 4-Methyl-5-(2-phosphoethyl)-thiazole  (cytoplasm)
   Genes: G_MEC6410999__46__1 [MEC6410999.1]
   Rhea 24213, 24215; KEGG R04448; MetaNetX MNXR100611

164. 1,4-dihydroxy-2-napthoyl-CoA synthase
   H+ + O-Succinylbenzoyl-CoA -> H2O + 1,4-dihydroxy-2-napthoyl-CoA  (cytoplasm)
   Genes: G_MEC6413337__46__1 [MEC6413337.1]
   MetaNetX MNXR97412

165. 1,4-dihydroxy-2-napthoyl-CoA thioesterase
   H2O + 1,4-dihydroxy-2-napthoyl-CoA -> H+ + 1,4-Dihydroxy-2-naphthoate + CoA  (cytoplasm)
   Genes: G_MEC6407933__46__1 [MEC6407933.1]
   MetaNetX MNXR97413

166. NADP phosphatase, EC 3.1.3.2, 3.1.3.-, 3.1.3.1
   NADP+ + H2O -> NAD+ + Phosphate  (cytoplasm)
   Genes: G_MEC6410358__46__1 [MEC6410358.1]
   Rhea 28050, 28052; KEGG R00118; MetaNetX MNXR101798

167. NAD synthase (nh3), EC 6.3.5.1, 6.3.1.5
   Ammonium + ATP + Deamino-NAD+ -> H+ + NAD+ + Diphosphate + AMP  (cytoplasm)
   Genes: G_MEC6413172__46__1 [MEC6413172.1]
   Rhea 21188, 21190; KEGG R00189; MetaNetX MNXR101897

168. Biotin sulfoxide reductase, EC 1.-.-.-
   H+ + NADPH + D-biotin d-sulfoxide -> NADP+ + H2O + Biotin  (cytoplasm)
   Genes: G_MEC6409626__46__1 [MEC6409626.1]
   Rhea 30538, 30537; KEGG R10127; MetaNetX MNXR96326

169. (L-seryl)adenylate synthase
   H+ + L-Serine + ATP <-> Diphosphate + L-seryl-AMP  (cytoplasm)
   Genes: G_MEC6410689__46__1 [MEC6410689.1]
   Rhea 28571, 28573; MetaNetX MNXR104332

170. L-aspartate oxidase
   L-Aspartate + Ubiquinone-8 -> H+ + Ubiquinol-8 + Iminoaspartate  (cytoplasm)
   Genes: G_MEC6408461__46__1 [MEC6408461.1] or G_MEC6408461__46__1 [MEC6408461.1]
   Rhea 28685, 28686; MetaNetX MNXR96091

171. Quinolinate synthase, EC 2.5.1.72
   Dihydroxyacetone phosphate + Iminoaspartate -> Quinolinate + Phosphate + 2 H2O  (cytoplasm)
   Genes: G_MEC6408460__46__1 [MEC6408460.1]
   Rhea 25889, 25891; KEGG R04292; MetaNetX MNXR103400

172. Nicotinate-nucleotide diphosphorylase (carboxylating), EC 2.4.2.19
   2 H+ + Quinolinate + 5-Phospho-alpha-D-ribose 1-diphosphate -> Diphosphate + Nicotinate D-ribonucleotide + CO2  (cytoplasm)
   Genes: G_MEC6407986__46__1 [MEC6407986.1]
   Rhea 12735, 12733; KEGG R03348; MetaNetX MNXR101980

173. L-aspartate oxidase, EC 1.5.99
   L-Aspartate + Fumarate -> H+ + Iminoaspartate + Succinate  (cytoplasm)
   Genes: G_MEC6408461__46__1 [MEC6408461.1] or G_MEC6408461__46__1 [MEC6408461.1]
   Rhea 30043, 30045; MetaNetX MNXR96093

174. L-aspartate oxidase, EC 1.4.3.16
   L-Aspartate + O2 -> H+ + Hydrogen peroxide + Iminoaspartate  (cytoplasm)
   Genes: G_MEC6408461__46__1 [MEC6408461.1] or G_MEC6408461__46__1 [MEC6408461.1]
   Rhea 25879, 25878; KEGG R00481; MetaNetX MNXR96094

175. 2-succinyl-6-hydroxy-2,4-cyclohexadiene 1-carboxylate synthase, EC 4.2.99.20
   2-succinyl-5-enolpyruvyl-6-hydroxy-3-cyclohexene-1-carboxylate -> 2-Succinyl-6-hydroxy-2,4-cyclohexadiene-1-carboxylate + Pyruvate  (cytoplasm)
   Genes: G_MEC6412161__46__1 [MEC6412161.1]
   Rhea 25598, 25600; KEGG R08166; MetaNetX MNXR111742

176. O-succinylbenzoate-CoA synthase, EC 4.2.1.113
   2-Succinyl-6-hydroxy-2,4-cyclohexadiene-1-carboxylate -> O-Succinylbenzoate + H2O  (cytoplasm)
   Genes: G_MEC6411515__46__1 [MEC6411515.1]
   Rhea 10196, 10199; KEGG R04031; MetaNetX MNXR108605

177. NAD nucleosidase, EC 3.5.1.-, 3.2.2.5, 3.2.2.6
   NAD+ + H2O -> H+ + ADPribose + Nicotinamide  (cytoplasm)
   Genes: G_MEC6408210__46__1 [MEC6408210.1]
   Rhea 16304, 16302; KEGG R00102; MetaNetX MNXR101888

178. Nicotinamidase, EC 3.5.1.19
   Nicotinamide + H2O -> Ammonium + Nicotinate  (cytoplasm)
   Genes: G_MEC6408864__46__1 [MEC6408864.1]
   Rhea 14545, 14547; KEGG R01268; MetaNetX MNXR101977

179. Nicotinic acid mononucleotide pyrophosphorylase, EC 6.3.4.21
   ATP + H2O + 5-Phospho-alpha-D-ribose 1-diphosphate + Nicotinate -> ADP + Phosphate + Diphosphate + Nicotinate D-ribonucleotide  (cytoplasm)
   Genes: G_MEC6412591__46__1 [MEC6412591.1]
   Rhea 36164, 36163; KEGG R01724; MetaNetX MNXR101909

180. Lipoate-ATP adenylate transferase, EC 6.3.1.20, 2.7.7.63
   ATP + Lipoate -> Diphosphate + Lipoyl-AMP  (cytoplasm)
   Genes: G_MEC6412027__46__1 [MEC6412027.1]
   Rhea 12914, 12915; KEGG R07770; MetaNetX MNXR101081

181. Biotin sulfoxide reductase
   H+ + NADH + D-biotin d-sulfoxide -> NAD+ + H2O + Biotin  (cytoplasm)
   Genes: G_MEC6413298__46__1 [MEC6413298.1]
   Rhea 30534, 30532; MetaNetX MNXR96325

182. Malonyl-CoA methyltransferase
   S-Adenosyl-L-methionine + Malonyl CoA -> Malonyl-CoA methyl ester + S-Adenosyl-L-homocysteine  (cytoplasm)
   Rhea 34900, 34899; MetaNetX MNXR101337

183. 3-Oxo-glutaryl-[ACP] methyl ester synthase
   H+ + Malonyl-CoA methyl ester + Malonyl-[acyl-carrier protein] -> 3-Oxo-glutaryl-[acyl-carrier protein] methyl ester + CoA + CO2  (cytoplasm)
   Genes: G_MEC6412569__46__1 [MEC6412569.1]
   MetaNetX MNXR102161

184. 3-Oxo-glutaryl-[ACP] methyl ester reductase
   H+ + 3-Oxo-glutaryl-[acyl-carrier protein] methyl ester + NADPH -> 3-Hydroxyglutaryl-[acyl-carrier protein] methyl ester + NADP+  (cytoplasm)
   Genes: G_MEC6412567__46__1 [MEC6412567.1]
   MetaNetX MNXR102160

185. 3-Oxo-glutaryl-[ACP] methyl ester dehydratase, EC 4.2.1.59
   3-Hydroxyglutaryl-[acyl-carrier protein] methyl ester -> Enoylglutaryl-[acyl-carrier protein] methyl ester + H2O  (cytoplasm)
   Genes: G_MEC6413396__46__1 [MEC6413396.1] or G_MEC6412065__46__1 [MEC6412065.1]
   KEGG R10117; MetaNetX MNXR102159

186. Enoylglutaryl-[ACP] methyl ester reductase, EC 1.3.1.10
   H+ + Enoylglutaryl-[acyl-carrier protein] methyl ester + NADPH -> Glutaryl-[acyl-carrier protein] methyl ester + NADP+  (cytoplasm)
   Genes: G_MEC6409894__46__1 [MEC6409894.1]
   KEGG R10118; MetaNetX MNXR97906

187. 3-Oxo-pimeloyl-[ACP] methyl ester synthase
   H+ + Glutaryl-[acyl-carrier protein] methyl ester + Malonyl-[acyl-carrier protein] -> 3-Oxo-pimeloyl-[acyl-carrier protein] methyl ester + CO2 + Acyl carrier protein  (cytoplasm)
   Genes: G_MEC6412565__46__1 [MEC6412565.1]
   MetaNetX MNXR102208

188. 3-Oxo-pimeloyl-[ACP] methyl ester reductase
   H+ + 3-Oxo-pimeloyl-[acyl-carrier protein] methyl ester + NADPH -> 3-Hydroxypimeloyl-[acyl-carrier protein] methyl ester + NADP+  (cytoplasm)
   Genes: G_MEC6412567__46__1 [MEC6412567.1]
   MetaNetX MNXR102207

189. 3-Oxo-pimeloyl-[ACP] methyl ester dehydratase, EC 4.2.1.59
   3-Hydroxypimeloyl-[acyl-carrier protein] methyl ester -> Enoylpimeloyl-[acyl-carrier protein] methyl ester + H2O  (cytoplasm)
   Genes: G_MEC6413396__46__1 [MEC6413396.1] or G_MEC6412065__46__1 [MEC6412065.1]
   KEGG R10121; MetaNetX MNXR102206

190. Enoylpimeloyl-[ACP] methyl ester reductase, EC 1.3.1.10
   H+ + Enoylpimeloyl-[acyl-carrier protein] methyl ester + NADPH -> Pimeloyl-[acyl-carrier protein] methyl ester + NADP+  (cytoplasm)
   Genes: G_MEC6409894__46__1 [MEC6409894.1]
   KEGG R10122; MetaNetX MNXR97945

191. Pimeloyl-[ACP] methyl ester esterase, EC 3.1.1.85
   Pimeloyl-[acyl-carrier protein] methyl ester + H2O -> Pimeloyl-[acyl-carrier protein] + Methanol  (cytoplasm)
   Genes: G_MEC6410164__46__1 [MEC6410164.1]
   KEGG R09725; MetaNetX MNXR103041

Subsystem: Cofactor and Prosthetic Group Biosynthesis